Pathway: beta-Alanine metabolism - Vibrio sp. D3
KEGG pathway vii00410
Organism: Vibrio sp. D3 (Prokaryotes > Bacteria > other Gammaproteobacteria > Vibrio)
Projected from a reference pathway through KEGG orthologs, so not all of it need apply to this organism.
Only part of this genome's gene assignments is listed here.
Class: Metabolism > Metabolism of other amino acids

## Reactions
* Propenoyl-CoA <=> 3-Hydroxypropionyl-CoA. 3-Hydroxypropionyl-CoA <=> Propenoyl-CoA + H2O (R03045, EC 4.2.1.17). Catalysed by 3-hydroxyacyl-CoA dehydrogenase / enoyl-CoA hydratase / 3-hydroxybutyryl-CoA epimerase: fadJ (ACHFJ9_18435); 3-hydroxyacyl-CoA dehydrogenase / enoyl-CoA hydratase / 3-hydroxybutyryl-CoA epimerase / enoyl-CoA isomerase: fadB (ACHFJ9_08140).
* beta-Alanine => Pantothenate. ATP + (R)-Pantoate + beta-Alanine <=> AMP + Diphosphate + Pantothenate (R02473, EC 6.3.2.1). Catalysed by pantoate--beta-alanine ligase: panC (ACHFJ9_19935).
